One subsystem of Path2Models BMID000000140485, a genome-scale metabolic model of Atopobium parvulum (strain ATCC 33793 / DSM 20469 / JCM 10300 / VPI 0546): 6 reactions and 11 genes.
The model assigns no subsystems; reactions are grouped by the KEGG pathway of their KEGG reaction, so a group may be only a fragment of its pathway. Arrows are two-way because the pipeline did not curate directions.

- H(+) + beta-D-glucose 6-phosphate(2-) + ADP <=> ATP + D-glucopyranose in the intracellular. ATP:D-glucose 6-phosphotransferase (EC 2.7.1.1, 2.7.1.2), encoded by APAR_RS01655 or APAR_RS04775.
- H(+) + dTDP-4-dehydro-6-deoxy-L-mannose(2-) + NADPH <=> NADP(+) + dTDP-6-deoxy-beta-L-mannose in the intracellular. dTDP-6-deoxy-L-talose:NADP+ 4-oxidoreductase (EC 1.1.1.133, 1.1.1.134), encoded by rfbD or MetaCyc_GH57_1040_MONOMER.
- dTDP-4-dehydro-6-deoxy-L-mannose(2-) <=> dTDP-4-dehydro-6-deoxy-alpha-D-glucose in the intracellular. dTDP-4-dehydro-6-deoxy-D-glucose 3,5-epimerase (EC 5.1.3.13), encoded by rfbC or MetaCyc_GH57_1030_MONOMER.
- H2O + dTDP-4-dehydro-6-deoxy-alpha-D-glucose <=> dTDP-alpha-D-glucose in the intracellular. dTDPglucose 4,6-hydro-lyase (EC 4.2.1.46), encoded by rfbB or MetaCyc_GH57_1039_MONOMER.
- H(+) + diphosphate(3-) + dTDP-alpha-D-glucose <=> H(+) + dTTP(3-) + alpha-D-glucose 1-phosphate(2-) in the intracellular. dTTP:alpha-D-glucose-1-phosphate thymidylyltransferase (EC 2.7.7.24, 2.7.7.33), encoded by rfbA or MetaCyc_GH57_1041_MONOMER.
- beta-D-glucose 6-phosphate(2-) <=> alpha-D-glucose 1-phosphate(2-) in the intracellular. alpha-D-Glucose 1-phosphate 1,6-phosphomutase (EC 5.4.2.2, 5.4.2.5), encoded by APAR_RS05205.

Genes: APAR_RS01655, APAR_RS04775, rfbD, MetaCyc_GH57_1040_MONOMER, rfbC, MetaCyc_GH57_1030_MONOMER, rfbB, MetaCyc_GH57_1039_MONOMER, rfbA, MetaCyc_GH57_1041_MONOMER, APAR_RS05205

Subsystem: Streptomycin biosynthesis